Methylocystis_spSB2 (SergioBordel/ModelsMethanotrophs): Arginine and proline metabolism
Organism: an organism or community that the file does not name
24 reactions and 20 genes.
The model file names no subsystems; reactions are grouped by the subsystem or pathway that their identifiers have in BiGG, VMH, KEGG or MetaCyc, so a group may be only a fragment of its pathway.

1. Creatinine iminohydrolase (rxn02090_c0), EC 3.5.4.1, 3.5.4.21
   H2O + H+ + Creatinine <=> NH3 + N-Methylhydantoin  (cytosol_0)

2. 1-Pyrroline-4-hydroxy-2-carboxylate aminohydrolase (decyclizing) (rxn01635_c0), EC 3.5.4.22
   NH3 + 2,5-Dioxopentanoate => H2O + H+ + 1-Pyrroline-4-hydroxy-2-carboxylate  (cytosol_0)
   Genes: 6666666.375241.peg.1211

3. gamma-glutamyl-gamma aminobutyric acid dehydrogenase (rxn05127_c0), EC 1.2.1.-
   H2O + NADP + gamma-glutamyl-gamma-butyraldehyde => NADPH + 2 H+ + gamma-Glutamyl-GABA  (cytosol_0)

4. N2-Acetyl-L-ornithine:2-oxoglutarate aminotransferase (rxn01637_c0), EC 2.6.1.11
   2-Oxoglutarate + N-Acetylornithine <=> L-Glutamate + 2-Acetamido-5-oxopentanoate  (cytosol_0)
   Genes: 6666666.375241.peg.1469 or 6666666.375241.peg.2556 or 6666666.375241.peg.1469 or 6666666.375241.peg.2556 or 6666666.375241.peg.1469 or 6666666.375241.peg.2556

5. ATP:L-glutamate 5-phosphotransferase (rxn00179_c0), EC 2.7.2.11
   ATP + L-Glutamate <=> ADP + L-Glutamyl 5-phosphate  (cytosol_0)

6. L glutamate 5 semialdehyde NADP plus 5 oxidoreductase phosphorylating (rxn02373_c0), EC 1.2.1.41
   NADPH + H+ + L-Glutamyl 5-phosphate => NADP + Phosphate + L-Glutamate5-semialdehyde  (cytosol_0)
   Genes: 6666666.375241.peg.841

7. L-glutamate 5-semialdehyde dehydratase (spontaneous) (rxn02374_c0)
   L-Glutamate5-semialdehyde => H2O + H+ + 1-Pyrroline-5-carboxylate  (cytosol_0)

8. Proline dehydrogenase (rxn09188_c0), EC 1.5.99.8
   FAD + L-Proline <=> FADH2 + 1-Pyrroline-5-carboxylate  (cytosol_0)

9. L-Proline:NADP+ 5-oxidoreductase (rxn00931_c0), EC 1.5.1.2
   NADP + L-Proline <=> NADPH + 2 H+ + 1-Pyrroline-5-carboxylate  (cytosol_0)
   Genes: 6666666.375241.peg.2828 or 6666666.375241.peg.1013

10. L-Proline:NAD+ 5-oxidoreductase (rxn00929_c0), EC 1.5.1.2
   NAD + L-Proline <=> NADH + 2 H+ + 1-Pyrroline-5-carboxylate  (cytosol_0)

11. L-Ornithine:2-oxo-acid aminotransferase (rxn00467_c0), EC 2.6.1.13
   2-Oxoglutarate + Ornithine <=> L-Glutamate + L-Glutamate5-semialdehyde  (cytosol_0)
   Genes: 6666666.375241.peg.3581

12. ATP:N-acetyl-L-glutamate 5-phosphotransferase (rxn01917_c0), EC 2.7.2.8
   ATP + N-Acetyl-L-glutamate <=> ADP + n-acetylglutamyl-phosphate  (cytosol_0)
   Genes: 6666666.375241.peg.2205 or 6666666.375241.peg.853 or 6666666.375241.peg.2205 or 6666666.375241.peg.853

13. N acetyl L glutamate 5 semialdehyde NADP plus 5 oxidoreductase phosphrylating (rxn02465_c0), EC 1.2.1.38
   NADPH + H+ + n-acetylglutamyl-phosphate => NADP + Phosphate + 2-Acetamido-5-oxopentanoate  (cytosol_0)
   Genes: 6666666.375241.peg.329

14. carbamoyl-phosphate:N2-acetyl-L-ornithine carbamoyltransferase (rxn05012_c0), EC 2.1.3.9
   Carbamoylphosphate + N-Acetylornithine => Phosphate + H+ + N-Acetyl-L-citrulline  (cytosol_0)
   Genes: 6666666.375241.peg.3447

15. N2-Acetyl-L-ornithine amidohydrolase (rxn00469_c0), EC 3.5.1.14, 3.5.1.16
   H2O + N-Acetylornithine <=> Acetate + Ornithine  (cytosol_0)
   Genes: 6666666.375241.peg.1925

16. L ornithine carboxy lyase putrescine forming (rxn00470_c0), EC 4.1.1.17
   Ornithine + H+ => CO2 + Putrescine  (cytosol_0)

17. L ornithine ammonia lyase cyclizing L proline forming (rxn00471_c0), EC 4.3.1.12
   Ornithine => NH3 + L-Proline  (cytosol_0)
   Genes: 6666666.375241.peg.3169

18. L Arginine 4 aminobutanoate amidinotransferase (rxn01461_c0), EC 2.1.4.1
   L-Arginine + GABA <=> Ornithine + 4-Guanidinobutanoate  (cytosol_0)
   Genes: 6666666.375241.peg.3554 or 6666666.375241.peg.3554

19. Carbamoyl-phosphate:L-ornithine carbamoyltransferase (rxn01019_c0), EC 2.1.3.3
   Ornithine + Carbamoylphosphate => Phosphate + H+ + Citrulline  (cytosol_0)
   Genes: 6666666.375241.peg.1468

20. Agmatine amidinohydrolase (rxn00858_c0), EC 3.5.3.11
   H2O + Agmatine => Urea + Putrescine  (cytosol_0)
   Genes: 6666666.375241.peg.1638

21. 4-Aminobutyraldehyde:NAD+ oxidoreductase (rxn01459_c0), EC 1.2.1.3
   H2O + NADP + 4-Aminobutanal => NADPH + 2 H+ + GABA  (cytosol_0)
   Genes: 6666666.375241.peg.2783

22. 4-aminobutanal:NAD+ 1-oxidoreductase (rxn01851_c0), EC 1.2.1.-, 1.2.1.19, 1.2.1.3
   H2O + NAD + 4-Aminobutanal => NADH + 2 H+ + GABA  (cytosol_0)
   Genes: 6666666.375241.peg.1265 or 6666666.375241.peg.2783

23. rxn05126 (rxn05126_c0), EC 1.2.1.-
   H2O + NAD + gamma-glutamyl-gamma-butyraldehyde => NADH + 2 H+ + gamma-Glutamyl-GABA  (cytosol_0)
   Genes: 6666666.375241.peg.1265

24. Urea-1-carboxylate amidohydrolase (rxn00002_c0), EC 3.5.1.54
   H2O + 3 H+ + Allophanate => 2 CO2 + 2 NH3  (cytosol_0)
   Genes: 6666666.375241.peg.1729 or 6666666.375241.peg.1730

Genes: 6666666.375241.peg.1211, 6666666.375241.peg.3169, 6666666.375241.peg.1469, 6666666.375241.peg.2556, 6666666.375241.peg.2205, 6666666.375241.peg.853, 6666666.375241.peg.2828, 6666666.375241.peg.1013, 6666666.375241.peg.3447, 6666666.375241.peg.1925, 6666666.375241.peg.1638, 6666666.375241.peg.3554, 6666666.375241.peg.2783, 6666666.375241.peg.1265, 6666666.375241.peg.841, 6666666.375241.peg.3581, 6666666.375241.peg.329, 6666666.375241.peg.1729, 6666666.375241.peg.1730, 6666666.375241.peg.1468